AGORA2 Escherichia coli 2871950: Sulfur metabolism
Organism: Escherichia coli 2871950
12 reactions and 19 genes.

1. S-Alkyl-L-cysteine S-oxide alkyl-sulfenate-lyase (ACOASL)
   S-Alkyl-L-cysteine S-oxide <=> 2-aminoacrylic acid + Alkyl sulfenate  (cytosol)
   Genes: EC2871950_RS17340

2. Adenosine phosphosulfate reductase (Menaquinol) (APSRmq), EC 1.8.4.8
   Menaquinol 8 + Phosphoadenosine phosphosulfate => 2 H+ + Menaquinone 8 + adenosine 3,5-bismonophosphate(4-) + Sulfite  (cytosol)
   Genes: 1116032.3.3049_12.peg

3. sulfite reductase (NADPH2) (SULRi), EC 1.8.1.2
   5 H+ + 3 NADPH + Sulfite => 3 H2O + Hydrogen sulfide + 3 NADP+  (cytosol)
   Genes: 1116032.3.3050_14.peg or 1116032.3.3051_15.peg

4. Thiosulfate thiol sulfurtransferase (TSULST)
   2 Reduced glutathione + thiosulfate(2-) <=> Oxidized glutathione + Hydrogen sulfide + Sulfite  (cytosol)
   Genes: WP_000577988.1

5. Thiosulfate Sulfurtransferase (THSFST), EC 2.8.1.1
   hydrogen cyanide + thiosulfate(2-) <=> H+ + Sulfite + thiocyanate  (cytosol)
   Genes: EC2871950_RS19455

6. thiol-containing-reductant:hydroperoxide oxidoreductase (H2O2OR)
   2 Aryl thiol + Hydroperoxide <=> H2O + alcohol + Oxidized thiol-containing reductant (R-S-S-R)  (cytosol)
   Genes: WP_001374461.1 or WP_000152290.1

7. S-Methyl-3-phospho-1-thio-D-glycerate phosphohydrolase (MPTGPH)
   H2O + S-Methyl-3-phospho-1-thio-D-glycerate <=> H+ + S-Methyl-1-thio-D-glycerate + phosphate  (cytosol)
   Genes: WP_000032691.1 or EC2871950_RS19255

8. Sulfoacetaldehyde acetyltransferase (SACALDACT), EC 2.3.3.15
   phosphate + Sulfoacetaldehyde => Acetyl phosphate + H+ + Sulfite  (cytosol)
   Genes: WP_001285927.1 or EC2871950_RS01765

9. Sulfate adenyltransferase (SADT2), EC 2.7.7.4
   ATP + GTP + H2O + sulfate => 5-adenylyl sulfate(2-) + GDP + phosphate + Diphosphate  (cytosol)
   Genes: EC2871950_RS15455 and (EC2871950_RS15460 or WP_000372108.1)

10. Taurine dioxygenase (TAUDO), EC 1.14.11.17
   2-Oxoglutarate + O2 + Taurine => Aminoacetaldehyde + CO2 + H+ + Sulfite + Succinate  (cytosol)
   Genes: EC2871950_RS01925

11. AMP,sulfite:thioredoxin-disulfide oxidoreductase(adenosine-5-phosphosulfate-forming) (PAAMOR), EC 1.8.4.10
   H2O + Phosphoadenosine phosphosulfate + Reduced thioredoxin => AMP + 2 H+ + phosphate + Sulfite + Oxidized thioredoxin  (cytosol)
   Genes: EC2871950_RS15510 and unknown gene

12. Thioredoxin reductase (EC 1.8.1.9) (TRDRr)
   H+ + NADPH + Oxidized thioredoxin <=> NADP+ + Reduced thioredoxin  (cytosol)
   Genes: EC2871950_RS04520 or WP_000537418.1